# Biosynthesis of unsaturated fatty acids - Pseudomonas sp. NBB
KEGG pathway psnd01040
Organism: Pseudomonas sp. NBB (Prokaryotes > Bacteria > other Gammaproteobacteria > Pseudomonas)
Genes are placed on KEGG's reference pathway by orthology. The organism may not use every step.
Only part of this genome's gene assignments is listed here.
Class: Metabolism > Lipid metabolism

## Reactions
- Palmitoyl-CoA => Hexadecanoic acid. Palmitoyl-CoA + H2O <=> CoA + Hexadecanoic acid (R01274, EC 3.1.2.20). Catalysed by acyl-CoA thioesterase II: tesB (NY023_24125).
